Glycine and Serine Metabolism in an organism or community that the file does not name
Subsystem of SRR9219851.asm1 (Gibbons-Lab/2021_microbiome_course_data), a genome-scale metabolic model of an organism or community that the file does not name. It holds 17 reactions and 30 genes.
The model file names no subsystems; reactions are grouped by the subsystem or pathway that their identifiers have in BiGG, VMH, KEGG or MetaCyc, so a group may be only a fragment of its pathway.

1. 4-hydroxy-L-threonine aldolase
   4-Hydroxy-L-threonine <=> Glycolaldehyde + Glycine  (cytosol)
   Genes: k141_315_6

2. Glycine hydroxymethyltransferase, reversible, EC 2.1.2.1
   L-Serine + 5,6,7,8-Tetrahydrofolate <=> Glycine + H2O + 5,10-Methylenetetrahydrofolate  (cytosol)
   Genes: k141_10_34 or k141_158_4
   Rhea 15481, 15482; KEGG R00945; MetaNetX MNXR100142

3. Glycine C-acetyltransferase, EC 2.3.1.29, 2.3.1.37
   Acetyl-CoA + Glycine <=> L-2-Amino-3-oxobutanoate + CoA  (cytosol)
   Genes: k141_218_46
   Rhea 20736, 20737; KEGG R00371; MetaNetX MNXR100313

4. (S)-alpha-hydroxyglutarate dehydrogenase, EC 1.1.1.272, 1.1.1.399
   (S)-2-Hydroxyglutarate + NAD+ <=> 2-Oxoglutarate + H+ + NADH  (cytosol)
   Genes: k141_132_14
   MetaNetX MNXR95630

5. D-serine dehydrogenase
   NADP+ + D-Serine <=> 2-Aminomalonate semialdehyde + H+ + NADPH  (cytosol)
   Genes: k141_319_36
   Rhea 30107, 30108; MetaNetX MNXR97797

6. L-serine dehydrogenase, EC 1.1.1.276
   NADP+ + L-Serine <=> 2-Aminomalonate semialdehyde + H+ + NADPH  (cytosol)
   Genes: k141_319_36
   Rhea 21596, 21597; KEGG R06126; MetaNetX MNXR101242

7. Glycerate kinase, EC 2.7.1.165, 2.7.1.31
   ATP + (R)-Glycerate => D-Glycerate 2-phosphate + ADP + H+  (cytosol)
   Genes: k141_174_123 or k141_193_26 or k141_345_1
   Rhea 27377, 27378; KEGG R08572; MetaNetX MNXR100329

8. Homoserine dehydrogenase  NADH   irreversible, EC 1.1.1.3
   L-Aspartate 4-semialdehyde + H+ + NADH => L-Homoserine + NAD+  (cytosol)
   Genes: k141_25_31
   Rhea 15757, 15758; KEGG R01773; MetaNetX MNXR100735

9. Phosphoglycerate dehydrogenase, EC 1.1.1.95
   3-Phospho-D-glycerate + NAD+ => 3-Phosphohydroxypyruvate + H+ + NADH  (cytosol)
   Genes: k141_132_14 or k141_254_20 or k141_332_62 or (k141_132_14 and k141_55_9)
   Rhea 12641, 12642; KEGG R01513; MetaNetX MNXR102527

10. Phosphoserine transaminase, EC 2.6.1.52
   3-Phosphohydroxypyruvate + L-Glutamate => 2-Oxoglutarate + O-Phospho-L-serine  (cytosol)
   Genes: k141_42_8
   Rhea 14329, 14330; KEGG R04173; MetaNetX MNXR103225

11. Phosphoserine phosphatase (L-serine), EC 3.1.3.3
   H2O + O-Phospho-L-serine => Phosphate + L-Serine  (cytosol)
   Genes: k141_106_24 or k141_310_68
   Rhea 21208, 21209; KEGG R00582; MetaNetX MNXR103260

12. L-serine deaminase, EC 4.3.1.15, 4.3.1.17, 4.3.1.19
   L-Serine => Ammonium + Pyruvate  (cytosol)
   Genes: k141_109_8 or k141_193_17 or k141_193_22 or k141_201_2 or k141_332_79 or k141_38_69 or (k141_332_79 and k141_38_69)
   Rhea 19169, 19170; KEGG R00220, R00223; MetaNetX MNXR104339

13. Phospho-L-serine phosphatase (periplasmic), EC 3.1.3.3
   H2O + O-Phospho-L-serine => Phosphate + L-Serine  (periplasm)
   Genes: k141_53_17 or k141_99_29
   Rhea 21208, 21209; KEGG R00582; MetaNetX MNXR103260

14. Sarcosine oxidase, EC 1.5.3.1
   H2O + O2 + Sarcosine => Formaldehyde + Glycine + Hydrogen peroxide  (cytosol)
   Genes: k141_158_7 or k141_190_21
   Rhea 13313, 13314; KEGG R00610; MetaNetX MNXR104272

15. D-serine deaminase, EC 4.3.1.18
   D-Serine => Ammonium + Pyruvate  (cytosol)
   Genes: k141_38_69 or k141_67_10
   Rhea 13977, 13978; KEGG R00221; MetaNetX MNXR104338

16. S-2-hydroxyglutarate oxidase
   (S)-2-Hydroxyglutarate + O2 => 2-Oxoglutarate + Hydrogen peroxide  (cytosol)
   Genes: k141_174_3

17. L-threonine dehydrogenase, EC 1.1.1.103
   NAD+ + L-Threonine => L-2-Amino-3-oxobutanoate + H+ + NADH  (cytosol)
   Genes: k141_218_47 or k141_57_29
   Rhea 13161, 13162; KEGG R01465; MetaNetX MNXR103402